Pathway: Biosynthesis of cofactors - Caulobacter mirabilis (part 2 of 2)
KEGG pathway cmb01240
Organism: Caulobacter mirabilis (Prokaryotes > Bacteria > Alphaproteobacteria > Caulobacter)
Genes are placed on KEGG's reference pathway by orthology. The organism may not use every step.

## Ubiquinone biosynthesis, prokaryotes, chorismate (+ polyprenyl-PP) => ubiquinol (module M00117, partly present)
(9) 3-Demethylubiquinol => Ubiquinol. S-Adenosyl-L-methionine + 3-Demethylubiquinol <=> S-Adenosyl-L-homocysteine + Ubiquinol (R12657, EC 2.1.1.64). Catalysed by 2-polyprenyl-6-hydroxyphenyl methylase / 3-demethylubiquinone-9 3-methyltransferase: CSW64_03855.

## Siroheme biosynthesis, glutamyl-tRNA => siroheme (module M00846, partly present)
(1) L-Glutamyl-tRNA(Glu) => (S)-4-Amino-5-oxopentanoate. Reaction R04109. No gene is listed for this step.
(2) (S)-4-Amino-5-oxopentanoate => 5-Aminolevulinate. Reaction R02272 (CSW64_01125), as in step 3 of module M00121.
(3) 5-Aminolevulinate => Porphobilinogen. Reaction R00036 (CSW64_10235), as in step 4 of module M00121.
(4) Porphobilinogen => Hydroxymethylbilane. Reaction R00084 (CSW64_00575), as in step 5 of module M00121.
(5) Hydroxymethylbilane => Uroporphyrinogen III. Reaction R03165 (CSW64_00570), as in step 6 of module M00121.
(6) Uroporphyrinogen III => Precorrin 2. 2 S-Adenosyl-L-methionine + Uroporphyrinogen III <=> 2 S-Adenosyl-L-homocysteine + Precorrin 2 (R03194, EC 2.1.1.107). Catalysed by uroporphyrin-III C-methyltransferase / precorrin-2 dehydrogenase / sirohydrochlorin ferrochelatase: CSW64_01060; uroporphyrin-III C-methyltransferase: cobA (CSW64_08055).
(7) Precorrin 2 => Sirohydrochlorin. Precorrin 2 + NAD+ <=> Sirohydrochlorin + NADH + H+ (R03947, EC 1.3.1.76). Catalysed by uroporphyrin-III C-methyltransferase / precorrin-2 dehydrogenase / sirohydrochlorin ferrochelatase: CSW64_01060.
(8) Sirohydrochlorin => Siroheme. Siroheme + 2 H+ <=> Fe2+ + Sirohydrochlorin (R02864, EC 4.99.1.4). Catalysed by uroporphyrin-III C-methyltransferase / precorrin-2 dehydrogenase / sirohydrochlorin ferrochelatase: CSW64_01060.

## De novo pyrimidine biosynthesis, glutamine (+ PRPP) => UMP (module M00051, partly present)
(1) L-Glutamine => Carbamoyl phosphate. 2 ATP + L-Glutamine + HCO3- + H2O <=> 2 ADP + Orthophosphate + L-Glutamate + Carbamoyl phosphate (R00575, EC 6.3.5.5). Catalysed by carbamoyl-phosphate synthase large subunit: CSW64_03650; carbamoyl-phosphate synthase small subunit: CSW64_03665.
(2) Carbamoyl phosphate => N-Carbamoyl-L-aspartate. Carbamoyl phosphate + L-Aspartate <=> Orthophosphate + N-Carbamoyl-L-aspartate (R01397, EC 2.1.3.2). Catalysed by aspartate carbamoyltransferase catalytic subunit: pyrB (CSW64_09750).
(3) N-Carbamoyl-L-aspartate => (S)-Dihydroorotate. (S)-Dihydroorotate + H2O <=> N-Carbamoyl-L-aspartate (R01993, EC 3.5.2.3). Catalysed by dihydroorotase: CSW64_04645, CSW64_09745.
(4) (S)-Dihydroorotate => Orotate. (S)-Dihydroorotate + Quinone <=> Orotate + Hydroquinone (R01868, EC 1.3.5.2). Catalysed by dihydroorotate dehydrogenase: CSW64_04415.
(5) Orotate + 5-Phospho-alpha-D-ribose 1-diphosphate => Orotidine 5'-phosphate. Orotidine 5'-phosphate + Diphosphate <=> Orotate + 5-Phospho-alpha-D-ribose 1-diphosphate (R01870, EC 2.4.2.10). Catalysed by orotate phosphoribosyltransferase: pyrE (CSW64_10110).
(6) Orotidine 5'-phosphate => UMP. Orotidine 5'-phosphate <=> UMP + CO2 (R00965, EC 4.1.1.23). Catalysed by orotidine-5'-phosphate decarboxylase: CSW64_20995.

## Tetrahydrofolate biosynthesis, mediated by ribA and trpF, GTP => THF (module M00840, partly present)
(1) GTP => 2,5-Diamino-6-(5-phospho-D-ribosylamino)pyrimidin-4(3H)-one. Reaction R00425 (ribB), as in step 1 of module M00125.
(2) 2,5-Diamino-6-(5-phospho-D-ribosylamino)pyrimidin-4(3H)-one => Dihydroneopterin phosphate. Reaction R11072. No gene is listed for this step.
(3) Dihydroneopterin phosphate => 7,8-Dihydroneopterin. Reaction R04621. No gene is listed for this step.
(4) 7,8-Dihydroneopterin => 6-(Hydroxymethyl)-7,8-dihydropterin. 7,8-Dihydroneopterin <=> Glycolaldehyde + 6-(Hydroxymethyl)-7,8-dihydropterin (R03504, EC 4.1.2.25). Catalysed by 7,8-dihydroneopterin aldolase/epimerase/oxygenase: folB (CSW64_17645).
(5) 6-(Hydroxymethyl)-7,8-dihydropterin => 6-Hydroxymethyl-7,8-dihydropterin diphosphate. ATP + 6-(Hydroxymethyl)-7,8-dihydropterin <=> AMP + 6-Hydroxymethyl-7,8-dihydropterin diphosphate (R03503, EC 2.7.6.3). Catalysed by 2-amino-4-hydroxy-6-hydroxymethyldihydropteridine diphosphokinase: folK (CSW64_10065).
(6) From the product of step 4: 6-(Hydroxymethyl)-7,8-dihydropterin => Dihydropteroate. 6-(Hydroxymethyl)-7,8-dihydropterin + 4-Aminobenzoate <=> Dihydropteroate + H2O (R03066, EC 2.5.1.15). Catalysed by dihydropteroate synthase: folP (CSW64_02720).
(7) From the product of step 5: 6-Hydroxymethyl-7,8-dihydropterin diphosphate => Dihydropteroate. 6-Hydroxymethyl-7,8-dihydropterin diphosphate + 4-Aminobenzoate <=> Diphosphate + Dihydropteroate (R03067, EC 2.5.1.15). Catalysed by dihydropteroate synthase: folP.
(8) Dihydropteroate => Dihydrofolate. Reaction R02237. No gene is listed for this step.
(9) Dihydrofolate <=> Tetrahydrofolate. Tetrahydrofolate + NAD+ <=> Dihydrofolate + NADH + H+ (R00936, EC 1.5.1.3). Catalysed by dihydrofolate reductase: CSW64_07640. Alternatively: Tetrahydrofolate + NADP+ <=> Dihydrofolate + NADPH + H+ (R00939, EC 1.5.1.3). Catalysed by dihydrofolate reductase: CSW64_07640.

## Thiamine biosynthesis, prokaryotes, AIR (+ DXP/glycine) => TMP/TPP (module M00895, partly present)
(1) Sulfur-carrier protein => Adenylyl-[sulfur-carrier protein]. Reaction R07459. No gene is listed for this step.
(2) Adenylyl-[sulfur-carrier protein] => Thiocarboxy-[sulfur-carrier protein]. Reaction R07461. No gene is listed for this step.
(3) New starting compound: Glycine => Iminoglycine. Glycine + Oxygen <=> Iminoglycine + Hydrogen peroxide (R07463, EC 1.4.3.19). Catalysed by glycine oxidase: CSW64_14385.
(4) 1-Deoxy-D-xylulose 5-phosphate + Iminoglycine + Thiocarboxy-[sulfur-carrier protein] => 2-[(2R,5Z)-2-Carboxy-4-methylthiazol-5(2H)-ylidene]ethyl phosphate. 1-Deoxy-D-xylulose 5-phosphate + Iminoglycine + Thiocarboxy-[sulfur-carrier protein] <=> 2-[(2R,5Z)-2-Carboxy-4-methylthiazol-5(2H)-ylidene]ethyl phosphate + Sulfur-carrier protein + 2 H2O (R10247, EC 2.8.1.10). Catalysed by thiazole synthase: CSW64_12605.
(5) 2-[(2R,5Z)-2-Carboxy-4-methylthiazol-5(2H)-ylidene]ethyl phosphate => 2-(2-Carboxy-4-methylthiazol-5-yl)ethyl phosphate. Reaction R09977. No gene is listed for this step.
(6) New starting compound: Aminoimidazole ribotide => 4-Amino-2-methyl-5-(phosphooxymethyl)pyrimidine. Aminoimidazole ribotide + S-Adenosyl-L-methionine <=> 4-Amino-2-methyl-5-(phosphooxymethyl)pyrimidine + 5'-Deoxyadenosine + L-Methionine + Formate + CO (R03472, EC 4.1.99.17). Catalysed by phosphomethylpyrimidine synthase: CSW64_07555.
(7) 4-Amino-2-methyl-5-(phosphooxymethyl)pyrimidine => 4-Amino-5-hydroxymethyl-2-methylpyrimidine diphosphate. ATP + 4-Amino-2-methyl-5-(phosphooxymethyl)pyrimidine <=> ADP + 4-Amino-5-hydroxymethyl-2-methylpyrimidine diphosphate (R04509, EC 2.7.4.7). Catalysed by hydroxymethylpyrimidine/phosphomethylpyrimidine kinase: thiD (CSW64_02675).
(8) 4-Amino-5-hydroxymethyl-2-methylpyrimidine diphosphate + 2-(2-Carboxy-4-methylthiazol-5-yl)ethyl phosphate => Thiamin monophosphate. 4-Amino-5-hydroxymethyl-2-methylpyrimidine diphosphate + 2-(2-Carboxy-4-methylthiazol-5-yl)ethyl phosphate <=> Thiamin monophosphate + Diphosphate + CO2 (R10712, EC 2.5.1.3). Catalysed by thiamine-phosphate pyrophosphorylase: CSW64_00410, thiE (CSW64_02920).
(9) Thiamin monophosphate => Thiamin diphosphate. ATP + Thiamin monophosphate <=> ADP + Thiamin diphosphate (R00617, EC 2.7.4.16). Catalysed by thiamine-monophosphate kinase: thiL (CSW64_10325).

## Pyridoxal phosphate biosynthesis, erythrose-4P => pyridoxal-P (module M00124, partly present)
(1) D-Erythrose 4-phosphate <=> 4-Phospho-D-erythronate. Reaction R01825. No gene is listed for this step.
(2) 4-Phospho-D-erythronate <=> 2-Oxo-3-hydroxy-4-phosphobutanoate. Reaction R04210. No gene is listed for this step.
(3) 2-Oxo-3-hydroxy-4-phosphobutanoate <=> O-Phospho-4-hydroxy-L-threonine. O-Phospho-4-hydroxy-L-threonine + 2-Oxoglutarate <=> 2-Oxo-3-hydroxy-4-phosphobutanoate + L-Glutamate (R05085, EC 2.6.1.52). Catalysed by phosphoserine aminotransferase: CSW64_02610.
(4) O-Phospho-4-hydroxy-L-threonine => 2-Amino-3-oxo-4-phosphonooxybutyrate. O-Phospho-4-hydroxy-L-threonine + NAD+ <=> 2-Amino-3-oxo-4-phosphonooxybutyrate + NADH + H+ (R05681, EC 1.1.1.262). Catalysed by 4-hydroxythreonine-4-phosphate dehydrogenase: CSW64_12870.
(5) 2-Amino-3-oxo-4-phosphonooxybutyrate => 3-Amino-2-oxopropyl phosphate. 2-Amino-3-oxo-4-phosphonooxybutyrate <=> 3-Amino-2-oxopropyl phosphate + CO2 (R07406, EC 1.1.1.262). Catalysed by 4-hydroxythreonine-4-phosphate dehydrogenase: CSW64_12870.
(6) 3-Amino-2-oxopropyl phosphate => Pyridoxine phosphate. 3-Amino-2-oxopropyl phosphate + 1-Deoxy-D-xylulose 5-phosphate <=> Pyridoxine phosphate + Orthophosphate + 2 H2O (R05838, EC 2.6.99.2). Catalysed by pyridoxine 5-phosphate synthase: CSW64_10115.
(7) Pyridoxine phosphate => Pyridoxal phosphate. Pyridoxine phosphate + Oxygen <=> Hydrogen peroxide + Pyridoxal phosphate (R00278, EC 1.4.3.5). Catalysed by pyridoxamine 5'-phosphate oxidase: pdxH (CSW64_05615).

## NAD biosynthesis, tryptophan => quinolinate => NAD (module M00912, partly present)
(1) L-Tryptophan => L-Formylkynurenine. L-Tryptophan + Oxygen <=> L-Formylkynurenine (R00678, EC 1.13.11.11). Catalysed by tryptophan 2,3-dioxygenase: CSW64_07400.
(2) L-Formylkynurenine => L-Kynurenine. Reaction R01959. No gene is listed for this step.
(3) L-Kynurenine => 3-Hydroxy-L-kynurenine. Reaction R01960. No gene is listed for this step.
(4) 3-Hydroxy-L-kynurenine => 3-Hydroxyanthranilate. 3-Hydroxy-L-kynurenine + H2O <=> 3-Hydroxyanthranilate + L-Alanine (R02668, EC 3.7.1.3). Catalysed by kynureninase: CSW64_07405.
(5) 3-Hydroxyanthranilate => 2-Amino-3-carboxymuconate semialdehyde. Reaction R02665. No gene is listed for this step.
(6) 2-Amino-3-carboxymuconate semialdehyde => Quinolinate. Quinolinate + H2O <=> 2-Amino-3-carboxymuconate semialdehyde (R04293). Non-enzymatic.
(7) Quinolinate => Nicotinate D-ribonucleotide. Reaction R03348 (nadC), as in step 3 of module M00115.
(8) Nicotinate D-ribonucleotide => Deamino-NAD+. Reaction R03005 (CSW64_01710), as in step 4 of module M00115.
(9) Deamino-NAD+ => NAD+. Reaction R00257 (CSW64_01220), as in step 5 of module M00115.

## Pantothenate biosynthesis, valine/L-aspartate => pantothenate (module M00119, partly present)
(1) L-Valine <=> 3-Methyl-2-oxobutanoic acid. L-Valine + 2-Oxoglutarate <=> 3-Methyl-2-oxobutanoic acid + L-Glutamate (R01214, EC 2.6.1.42). Catalysed by branched-chain amino acid aminotransferase: CSW64_00235, CSW64_00535, CSW64_17665.
(2) 3-Methyl-2-oxobutanoic acid => 2-Dehydropantoate. 5,10-Methylenetetrahydrofolate + 3-Methyl-2-oxobutanoic acid + H2O <=> Tetrahydrofolate + 2-Dehydropantoate (R01226, EC 2.1.2.11). Catalysed by 3-methyl-2-oxobutanoate hydroxymethyltransferase: panB (CSW64_13025).
(3) 2-Dehydropantoate => (R)-Pantoate. Reaction R02472. No gene is listed for this step.
(4) New starting compound: L-Aspartate => beta-Alanine. L-Aspartate <=> beta-Alanine + CO2 (R00489, EC 4.1.1.11). Catalysed by aspartate 1-decarboxylase: CSW64_14880.
(5) (R)-Pantoate + beta-Alanine => Pantothenate. ATP + (R)-Pantoate + beta-Alanine <=> AMP + Diphosphate + Pantothenate (R02473, EC 6.3.2.1). Catalysed by pantoate--beta-alanine ligase: CSW64_09540.

## C1-unit interconversion, prokaryotes (module M00140, partly present)
(1) Tetrahydrofolate => 5,10-Methylenetetrahydrofolate. 5,10-Methylenetetrahydrofolate + Glycine + H2O <=> Tetrahydrofolate + L-Serine (R00945, EC 2.1.2.1). Catalysed by glycine hydroxymethyltransferase: glyA (CSW64_10290).
(2) 5,10-Methylenetetrahydrofolate <=> 5,10-Methenyltetrahydrofolate. 5,10-Methylenetetrahydrofolate + NADP+ <=> 5,10-Methenyltetrahydrofolate + NADPH (R01220, EC 1.5.1.5). Catalysed by methylenetetrahydrofolate dehydrogenase (NADP+) / methenyltetrahydrofolate cyclohydrolase: CSW64_08155.
(3) 5,10-Methenyltetrahydrofolate <=> 10-Formyltetrahydrofolate. 5,10-Methenyltetrahydrofolate + H2O <=> 10-Formyltetrahydrofolate + H+ (R01655, EC 3.5.4.9). Catalysed by methylenetetrahydrofolate dehydrogenase (NADP+) / methenyltetrahydrofolate cyclohydrolase: CSW64_08155.
(4) 10-Formyltetrahydrofolate => Tetrahydrofolate. Reaction R00943. No gene is listed for this step.

## Further reactions
- Hydrogenobyrinate a,c diamide => Cob(II)yrinate a,c diamide. Hydrogenobyrinate a,c diamide + Cobalt ion + ATP + H2O <=> Cob(II)yrinate a,c diamide + Orthophosphate + ADP + H+ (R05227, EC 6.6.1.2). Catalysed by cobaltochelatase CobN: CSW64_11195; cobaltochelatase CobS: cobS (CSW64_04905); cobaltochelatase CobT: cobT (CSW64_17265).
- Demethylmenaquinol => Menaquinol. Demethylmenaquinol + S-Adenosyl-L-methionine <=> Menaquinol + S-Adenosyl-L-homocysteine (R09736, EC 2.1.1.163). Catalysed by demethylmenaquinone methyltransferase / 2-methoxy-6-polyprenyl-1,4-benzoquinol methylase: CSW64_00980.
- Coproporphyrin III => Fe-coproporphyrin III. Fe-coproporphyrin III + 2 H+ <=> Coproporphyrin III + Fe2+ (R11329, EC 4.99.1.9). Catalysed by protoporphyrin/coproporphyrin ferrochelatase: hemH.
- 3-Methoxy-4-hydroxy-5-polyprenylbenzoate => 2-Polyprenyl-6-methoxyphenol. 3-Methoxy-4-hydroxy-5-polyprenylbenzoate <=> 2-Polyprenyl-6-methoxyphenol + CO2 (R08772, EC 4.1.1.130). Catalysed by 4-hydroxy-3-methoxy-5-polyprenylbenzoate decarboxylase: CSW64_15905.
- D-Mannose 1-phosphate => GDP-mannose. GTP + D-Mannose 1-phosphate <=> Diphosphate + GDP-mannose (R00885, EC 2.7.7.13). Catalysed by mannose-1-phosphate guanylyltransferase: CSW64_13110.
- Glycine => 5-Aminolevulinate. Succinyl-CoA + Glycine <=> 5-Aminolevulinate + CoA + CO2 (R00830, EC 2.3.1.37). Catalysed by 5-aminolevulinate synthase: hemA (CSW64_10275).
- D-Glucose 1-phosphate => UDP-glucose. UTP + D-Glucose 1-phosphate <=> Diphosphate + UDP-glucose (R00289, EC 2.7.7.9). Catalysed by UTP--glucose-1-phosphate uridylyltransferase: CSW64_17010.
- UDP-glucose => UDP-glucuronate. UDP-glucose + H2O + 2 NAD+ <=> UDP-glucuronate + 2 NADH + 2 H+ (R00286, EC 1.1.1.22). Catalysed by UDPglucose 6-dehydrogenase: CSW64_16965.
- L-Gulonate => L-Gulono-1,4-lactone. L-Gulono-1,4-lactone + H2O <=> L-Gulonate (R02933, EC 3.1.1.17). Catalysed by gluconolactonase: CSW64_07625, CSW64_17625.
- 3-Aminopropanal => beta-Alanine. 3-Aminopropanal + NAD+ + H2O <=> beta-Alanine + NADH + H+ (R00904, EC 1.2.1.3). Catalysed by aldehyde dehydrogenase (NAD+): CSW64_17620.
- 8-Amino-7-(carboxyamino)nonanoate => Dethiobiotin. 8-Amino-7-(carboxyamino)nonanoate + ATP <=> Dethiobiotin + ADP + Orthophosphate (R12934, EC 6.3.3.3). Catalysed by dethiobiotin synthetase: bioD.
- 7,8-Dihydroneopterin 3'-triphosphate => 7,8-Dihydroneopterin. 7,8-Dihydroneopterin 3'-triphosphate + 3 H2O <=> 7,8-Dihydroneopterin + 3 Orthophosphate (R04620, EC 3.1.3.1). Catalysed by alkaline phosphatase D: CSW64_16505, CSW64_19125, CSW64_20440.
- Chorismate => 4-Amino-4-deoxychorismate. Chorismate + L-Glutamine <=> 4-Amino-4-deoxychorismate + L-Glutamate (R01716, EC 2.6.1.85). Catalysed by para-aminobenzoate synthetase component I: CSW64_00240.
- Phylloquinone => Phylloquinol. Phylloquinone + NADH + H+ <=> Phylloquinol + NAD+ (R03816, EC 1.6.5.2). Catalysed by NAD(P)H dehydrogenase (quinone): CSW64_13710, CSW64_14940; NAD(P)H dehydrogenase (quinone): CSW64_07905; NAD(P)H dehydrogenase (quinone): CSW64_19710.
- Heme => Heme O. Heme + H2O + trans,trans-Farnesyl diphosphate <=> Heme O + Diphosphate (R07411, EC 2.5.1.141). Catalysed by heme o synthase: CSW64_18480.
- Heme O => Heme A. Heme O + H2O + 2 Acceptor <=> Heme A + 2 Reduced acceptor (R07412, EC 1.17.99.9). Catalysed by heme a synthase: CSW64_10395.
- GTP => 7,8-Dihydroneopterin 3'-triphosphate. GTP + H2O <=> 7,8-Dihydroneopterin 3'-triphosphate + Formate (R00424, EC 3.5.4.16). Catalysed by GTP cyclohydrolase IA: folE (CSW64_19075).
- 7,8-Dihydroneopterin 3'-triphosphate => 6-Pyruvoyltetrahydropterin. 7,8-Dihydroneopterin 3'-triphosphate <=> 6-Pyruvoyltetrahydropterin + Triphosphate (R04286, EC 4.2.3.12). Catalysed by 6-pyruvoyltetrahydropterin/6-carboxytetrahydropterin synthase: CSW64_05570.
- 4-Methyl-5-(2-phosphooxyethyl)thiazole + 4-Amino-5-hydroxymethyl-2-methylpyrimidine diphosphate => Thiamin monophosphate. 4-Amino-5-hydroxymethyl-2-methylpyrimidine diphosphate + 4-Methyl-5-(2-phosphooxyethyl)thiazole <=> Diphosphate + Thiamin monophosphate (R03223, EC 2.5.1.3). Catalysed by thiamine-phosphate pyrophosphorylase: CSW64_00410, thiE.
- Menaquinone => Menaquinol. Menaquinone + H+ + NADH <=> Menaquinol + NAD+ (R02964, EC 1.6.5.2). Catalysed by NAD(P)H dehydrogenase (quinone): CSW64_13710, CSW64_14940; NAD(P)H dehydrogenase (quinone): CSW64_07905; NAD(P)H dehydrogenase (quinone): CSW64_19710.
- NAD+ => NADP+. ATP + NAD+ <=> ADP + NADP+ (R00104, EC 2.7.1.23). Catalysed by NAD+ kinase: CSW64_14325.
- Dihydrofolate <=> Folate. Dihydrofolate + NAD+ <=> Folate + NADH + H+ (R02235, EC 1.5.1.3). Catalysed by dihydrofolate reductase: CSW64_07640.
- Folate => Tetrahydrofolate. Tetrahydrofolate + 2 NAD+ <=> Folate + 2 NADH + 2 H+ (R00937, EC 1.5.1.3). Catalysed by dihydrofolate reductase: CSW64_07640.
- Folate => Tetrahydrofolate. Tetrahydrofolate + 2 NADP+ <=> Folate + 2 NADPH + 2 H+ (R00940, EC 1.5.1.3). Catalysed by dihydrofolate reductase: CSW64_07640.
- Dihydrofolate <=> Folate. Dihydrofolate + NADP+ <=> Folate + NADPH + H+ (R02236, EC 1.5.1.3). Catalysed by dihydrofolate reductase: CSW64_07640.
- UDP-glucuronate <=> UDP-D-galacturonate (R01385, EC 5.1.3.6). Catalysed by UDP-glucuronate 4-epimerase: CSW64_01335.
- 4-Amino-5-hydroxymethyl-2-methylpyrimidine => 4-Amino-2-methyl-5-(phosphooxymethyl)pyrimidine. ATP + 4-Amino-5-hydroxymethyl-2-methylpyrimidine <=> ADP + 4-Amino-2-methyl-5-(phosphooxymethyl)pyrimidine (R03471, EC 2.7.1.49). Catalysed by hydroxymethylpyrimidine/phosphomethylpyrimidine kinase: thiD.
- Enzyme N6-(dihydrolipoyl)lysine <=> Enzyme N6-(lipoyl)lysine. Enzyme N6-(dihydrolipoyl)lysine + NAD+ <=> Enzyme N6-(lipoyl)lysine + NADH + H+ (R07618, EC 1.8.1.4). Catalysed by dihydrolipoyl dehydrogenase: lpdA (CSW64_11550), CSW64_20010.
- Pyridoxal <=> Pyridoxal phosphate. ATP + Pyridoxal <=> ADP + Pyridoxal phosphate (R00174, EC 2.7.1.35). Catalysed by pyridoxine kinase: CSW64_19520.
- L-Methionine => S-Adenosyl-L-methionine. Orthophosphate + Diphosphate + S-Adenosyl-L-methionine <=> ATP + L-Methionine + H2O (R00177, EC 2.5.1.6). Catalysed by S-adenosylmethionine synthetase: CSW64_00795.
- Cob(I)alamin => Cobamide coenzyme. ATP + Cob(I)alamin <=> Triphosphate + Cobamide coenzyme (R01492, EC 2.5.1.17). Catalysed by cob(I)alamin adenosyltransferase: CSW64_18995; cob(I)alamin adenosyltransferase: cobO.
- Pyridoxine <=> Pyridoxine phosphate. ATP + Pyridoxine <=> ADP + Pyridoxine phosphate (R01909, EC 2.7.1.35). Catalysed by pyridoxine kinase: CSW64_19520.
- 3-(4-Hydroxyphenyl)pyruvate => Homogentisate. 3-(4-Hydroxyphenyl)pyruvate + Oxygen <=> Homogentisate + CO2 (R02521, EC 1.13.11.27). Catalysed by 4-hydroxyphenylpyruvate dioxygenase: hppD (CSW64_07290).
- L-Cysteine => [Enzyme]-S-sulfanylcysteine. [Enzyme]-cysteine + L-Cysteine <=> [Enzyme]-S-sulfanylcysteine + L-Alanine (R07460, EC 2.8.1.7). Catalysed by cysteine desulfurase: CSW64_12505.
- 7,8-Dihydrobiopterin => Tetrahydrobiopterin. Tetrahydrobiopterin + NADP+ <=> 7,8-Dihydrobiopterin + NADPH + H+ (R11765, EC 1.5.1.3). Catalysed by dihydrofolate reductase: CSW64_07640.

## Modules complete in this genome
- Adenine ribonucleotide biosynthesis, IMP => ADP,ATP (M00049)
- Pyrimidine ribonucleotide biosynthesis, UMP => UDP/UTP,CDP/CTP (M00052)
- NAD biosynthesis, aspartate => quinolinate => NAD (M00115)
- Glutathione biosynthesis, glutamate => glutathione (M00118)
- Coenzyme A biosynthesis, pantothenate => CoA (M00120)
- Biotin biosynthesis, pimeloyl-ACP/CoA => biotin (M00123)
- Lipoic acid biosynthesis, plants and bacteria, octanoyl-ACP => dihydrolipoyl-E2/H (M00881)
- Molybdenum cofactor biosynthesis, GTP => molybdenum cofactor (M00880)
